Cardiolipin Biosynthesis CL(a-13:0/i-24:0/i-13:0/a-13:0) (SMP0048926, PW049834)

Organism: Homo sapiens
Category: Disease

Summary:
Cardiolipin (CL) is an important component of the inner mitochondrial membrane where it constitutes about 20% of the total lipid composition. It is essential for the optimal function of numerous enzymes that are involved in mitochondrial energy metabolism. (Wikipedia) Cardiolipin biosynthesis occurs mainly in the mitochondria, but there also exists an alternative synthesis route for CDP-diacylglycerol that takes place in the endoplasmic reticulum. This second route may supplement this pathway. All membrane-localized enzymes are coloured dark green in the image. First, dihydroxyacetone phosphate (or glycerone phosphate) from glycolysis is used by the cytosolic enzyme glycerol-3-phosphate dehydrogenase [NAD(+)] to synthesize sn-glycerol 3-phosphate. Second, the mitochondrial outer membrane enzyme glycerol-3-phosphate acyltransferase esterifies an acyl-group to the sn-1 position of sn-glycerol 3-phosphate to form 1-acyl-sn-glycerol 3-phosphate (lysophosphatidic acid or LPA). Third, the enzyme 1-acyl-sn-glycerol-3-phosphate acyltransferase converts LPA into phosphatidic acid (PA or 1,2-diacyl-sn-glycerol 3-phosphate) by esterifying an acyl-group to the sn-2 position of the glycerol backbone. PA is then transferred to the inner mitochondrial membrane to continue cardiolipin synthesis. Fourth, magnesium-dependent phosphatidate cytidylyltransferase catalyzes the conversion of PA into CDP-diacylglycerol. Fifth, CDP-diacylglycerol--glycerol-3-phosphate 3-phosphatidyltransferase synthesizes phosphatidylglycerophosphate (PGP). Sixth, phosphatidylglycerophosphatase and protein-tyrosine phosphatase dephosphorylates PGP to form phosphatidylglycerol (PG). Last, cardiolipin synthase catalyzes the synthesis of cardiolipin by transferring a phosphatidyl group from a second CDP-diacylglycerol to PG. It requires a divalent metal cation cofactor. Newly synthesized cardiolipins undergo remodeling, a process carried out by the enzyme tafazzin. A mutated tafazzin gene disrupts this post-synthetic remodeling and causes Barth syndrome (BTHS), an X-linked human disease (PMID: 16973164). BTHS patients seem to lack acyl specificity and consequently, many potential cardiolipin species can exist (PMID: 16226238).

Steps:
1. NADH + Dihydroxyacetone phosphate + Hydrogen Ion => NAD + Glycerol 3-phosphate; enzyme: Glycerol-3-phosphate dehydrogenase [NAD(+)], cytoplasmic (GPD1)
2. Anteisotridecanoyl-CoA + Glycerol 3-phosphate => Coenzyme A + LPA(a-13:0/0:0); enzyme: Glycerol-3-phosphate acyltransferase 1, mitochondrial (GPAM)
3. Isotetracosanoyl-CoA + LPA(a-13:0/0:0) => Coenzyme A + PA(a-13:0/i-24:0); enzyme: 1-acyl-sn-glycerol-3-phosphate acyltransferase epsilon (AGPAT5)
4. PA(a-13:0/i-24:0) + Cytidine triphosphate => CDP-DG(a-13:0/i-24:0) + Pyrophosphate; enzyme: Phosphatidate cytidylyltransferase 2 (CDS2); EC 2.7.7.41
5. CDP-DG(a-13:0/i-24:0) + Glycerol 3-phosphate => Cytidine monophosphate + PGP(a-13:0/i-24:0); enzyme: CDP-diacylglycerol--glycerol-3-phosphate 3-phosphatidyltransferase, mitochondrial (PGS1); EC 2.7.8.5
6. Water + PGP(a-13:0/i-24:0) => PG(a-13:0/i-24:0) + Phosphate; enzyme: Phosphatidylglycerophosphatase and protein-tyrosine phosphatase 1 (PTPMT1)
7. CDP-DG(i-13:0/a-13:0) + PG(a-13:0/i-24:0) => CL(a-13:0/i-24:0/i-13:0/a-13:0) + Cytidine monophosphate; enzyme: Cardiolipin synthase (CRLS1)

Linked pathways:
Glycolysis via Dihydroxyacetone phosphate

Proteins:
Phosphatidate cytidylyltransferase 2 (CDS2, O95674); Cardiolipin synthase (CRLS1, Q9UJA2); CDP-diacylglycerol--glycerol-3-phosphate 3-phosphatidyltransferase, mitochondrial (PGS1, Q32NB8); Glycerol-3-phosphate acyltransferase 1, mitochondrial (GPAM, Q9HCL2); Glycerol-3-phosphate dehydrogenase [NAD(+)], cytoplasmic (GPD1, P21695); Phosphatidylglycerophosphatase and protein-tyrosine phosphatase 1 (PTPMT1, Q8WUK0); 1-acyl-sn-glycerol-3-phosphate acyltransferase epsilon (AGPAT5, Q9NUQ2)

Metabolites:
Anteisotridecanoyl-CoA; CDP-DG(a-13:0/i-24:0); CDP-DG(i-13:0/a-13:0); CL(a-13:0/i-24:0/i-13:0/a-13:0); Coenzyme A; Cytidine monophosphate; Cytidine triphosphate; Dihydroxyacetone phosphate; Glycerol 3-phosphate; Hydrogen Ion; Isotetracosanoyl-CoA; LPA(a-13:0/0:0); NAD; NADH; PA(a-13:0/i-24:0); PG(a-13:0/i-24:0); PGP(a-13:0/i-24:0); Phosphate; Pyrophosphate; Water

References:
PMID 16678169, PMID 21173190, PMID 22409430, PMID 18238778, PMID 16460752, PMID 24549054, PMID 7772607, PMID 14702039, PMID 17974005